Pathway: Microbial metabolism in diverse environments - Acinetobacter wanghuae (part 2 of 2)
KEGG pathway awg01120
Organism: Acinetobacter wanghuae (Prokaryotes > Bacteria > other Gammaproteobacteria > Acinetobacter)
The steps and any description are KEGG's general ones. This genome's genes are matched to them by orthology.

## Further reactions
  Succinate semialdehyde <=> Succinate. Succinate semialdehyde + NAD+ + H2O <=> Succinate + NADH + H+ (R00713, EC 1.2.1.16). Catalysed by succinate-semialdehyde dehydrogenase / glutarate-semialdehyde dehydrogenase: GFH30_03415.
  Succinate semialdehyde <=> Succinate. Succinate semialdehyde + NADP+ + H2O <=> Succinate + NADPH + H+ (R00714, EC 1.2.1.16, 1.2.1.79). Catalysed by succinate-semialdehyde dehydrogenase / glutarate-semialdehyde dehydrogenase: GFH30_03415.
  Oxaloacetate <=> Phosphoenolpyruvate. GTP + Oxaloacetate <=> GDP + Phosphoenolpyruvate + CO2 (R00431, EC 4.1.1.32). Catalysed by phosphoenolpyruvate carboxykinase (GTP): GFH30_03995.
  Oxaloacetate <=> Phosphoenolpyruvate. ITP + Oxaloacetate <=> IDP + Phosphoenolpyruvate + CO2 (R00726, EC 4.1.1.32). Catalysed by phosphoenolpyruvate carboxykinase (GTP): GFH30_03995.
  L-Glutamate <=> L-Glutamine. 2 L-Glutamate + NADP+ <=> L-Glutamine + 2-Oxoglutarate + NADPH + H+ (R00114, EC 1.4.1.13). Catalysed by glutamate synthase (NADPH) large chain: gltB; glutamate synthase (NADPH) small chain: GFH30_11765.
  2-Oxoglutarate <=> Succinyl-CoA. 2-Oxoglutarate + CoA + NAD+ <=> Succinyl-CoA + CO2 + NADH + H+ (R08549, EC 1.2.1.105). Catalysed by 2-oxoglutarate dehydrogenase E1 component: GFH30_03880; dihydrolipoyl dehydrogenase: lpdA, GFH30_10950; 2-oxoglutarate dehydrogenase E2 component (dihydrolipoamide succinyltransferase): odhB (GFH30_03885).
  L-Glutamate <=> L-Glutamyl-tRNA(Glu). tRNA(Glu) + L-Glutamate + ATP <=> L-Glutamyl-tRNA(Glu) + Diphosphate + AMP (R05578, EC 6.1.1.17). Catalysed by glutamyl-tRNA synthetase: GFH30_11880.
  L-Glutamyl-tRNA(Glu) <=> (S)-4-Amino-5-oxopentanoate. L-Glutamyl-tRNA(Glu) + NADPH + H+ <=> (S)-4-Amino-5-oxopentanoate + tRNA(Glu) + NADP+ (R04109, EC 1.2.1.70). Catalysed by glutamyl-tRNA reductase: GFH30_09460.
  (S)-4-Amino-5-oxopentanoate <=> 5-Aminolevulinate. 5-Aminolevulinate <=> (S)-4-Amino-5-oxopentanoate (R02272, EC 5.4.3.8). Catalysed by glutamate-1-semialdehyde 2,1-aminomutase: hemL (GFH30_05370).
  5-Aminolevulinate <=> Porphobilinogen. 2 5-Aminolevulinate <=> Porphobilinogen + 2 H2O (R00036, EC 4.2.1.24). Catalysed by porphobilinogen synthase: hemB (GFH30_03200).
  Porphobilinogen <=> Hydroxymethylbilane. 4 Porphobilinogen + H2O <=> Hydroxymethylbilane + 4 Ammonia (R00084, EC 2.5.1.61). Catalysed by hydroxymethylbilane synthase: hemC (GFH30_01210).
  Hydroxymethylbilane <=> Uroporphyrinogen III. Hydroxymethylbilane <=> Uroporphyrinogen III + H2O (R03165, EC 4.2.1.75). Catalysed by uroporphyrinogen-III synthase: GFH30_01215.
  Uroporphyrinogen III <=> Precorrin 2. 2 S-Adenosyl-L-methionine + Uroporphyrinogen III <=> 2 S-Adenosyl-L-homocysteine + Precorrin 2 (R03194, EC 2.1.1.107). Catalysed by uroporphyrin-III C-methyltransferase / precorrin-2 dehydrogenase / sirohydrochlorin ferrochelatase: cobA (GFH30_09620).
  Precorrin 2 <=> Sirohydrochlorin. Precorrin 2 + NAD+ <=> Sirohydrochlorin + NADH + H+ (R03947, EC 1.3.1.76). Catalysed by uroporphyrin-III C-methyltransferase / precorrin-2 dehydrogenase / sirohydrochlorin ferrochelatase: cobA.
  Isocitrate <=> Glyoxylate. Isocitrate <=> Succinate + Glyoxylate (R00479, EC 4.1.3.1). Catalysed by isocitrate/methylisocitrate lyase: GFH30_09305.
  3-Phospho-D-glycerate <=> 3-Phosphonooxypyruvate. 3-Phospho-D-glycerate + NAD+ <=> 3-Phosphonooxypyruvate + NADH + H+ (R01513, EC 1.1.1.95). Catalysed by D-3-phosphoglycerate dehydrogenase / 2-oxoglutarate reductase: serA (GFH30_11585).
  D-Ribose 5-phosphate <=> 5-Phospho-alpha-D-ribose 1-diphosphate. ATP + D-Ribose 5-phosphate <=> AMP + 5-Phospho-alpha-D-ribose 1-diphosphate (R01049, EC 2.7.6.1). Catalysed by ribose-phosphate pyrophosphokinase: prs (GFH30_09500).
  L-Serine <=> O-Acetyl-L-serine. L-Serine + Acetyl-CoA <=> O-Acetyl-L-serine + CoA (R00586, EC 2.3.1.30). Catalysed by serine O-acetyltransferase: cysE (GFH30_05625), GFH30_08470.
  Hydrogen sulfide + O-Acetyl-L-serine <=> Acetate + L-Cysteine. O-Acetyl-L-serine + Hydrogen sulfide <=> L-Cysteine + Acetate (R00897, EC 2.5.1.47). Catalysed by cysteine synthase: cysK (GFH30_06710).
  L-Serine <=> 5,10-Methylenetetrahydromethanopterin. L-Serine + 5,6,7,8-Tetrahydromethanopterin <=> 5,10-Methylenetetrahydromethanopterin + Glycine + H2O (R09099, EC 2.1.2.1). Catalysed by glycine hydroxymethyltransferase: GFH30_08445.
  alpha-D-Glucose 6-phosphate <=> beta-D-Fructose 6-phosphate (R02740, EC 5.3.1.9). Catalysed by glucose-6-phosphate isomerase: GFH30_12800.
  4-Maleylacetoacetate <=> 4-Fumarylacetoacetate (R03181, EC 5.2.1.2). Catalysed by maleylacetoacetate isomerase: maiA (GFH30_03395).
  2,5-Dihydroxybenzoate <=> Maleylpyruvate. 2,5-Dihydroxybenzoate + Oxygen <=> Maleylpyruvate (R02656, EC 1.13.11.4). Catalysed by gentisate 1,2-dioxygenase: GFH30_03350.
  Maleylpyruvate <=> 3-Fumarylpyruvate (R03868, EC 5.2.1.4). Catalysed by maleylpyruvate isomerase: maiA (GFH30_03360).
  3-Fumarylpyruvate <=> Fumarate + Pyruvate. 3-Fumarylpyruvate + H2O <=> Fumarate + Pyruvate (R01085, EC 3.7.1.20). Catalysed by fumarylpyruvate hydrolase: GFH30_03365.
  3-Hydroxybenzoate <=> 2,5-Dihydroxybenzoate. 3-Hydroxybenzoate + Oxygen + NADH + H+ <=> 2,5-Dihydroxybenzoate + NAD+ + H2O (R02589, EC 1.14.13.24). Catalysed by 3-hydroxybenzoate 6-monooxygenase: GFH30_03355.
  S-(Hydroxymethyl)glutathione <=> S-Formylglutathione. S-(Hydroxymethyl)glutathione + NAD+ <=> S-Formylglutathione + NADH + H+ (R06983, EC 1.1.1.284). Catalysed by S-(hydroxymethyl)glutathione dehydrogenase / alcohol dehydrogenase: GFH30_06790.
  S-Formylglutathione <=> Formate. S-Formylglutathione + H2O <=> Formate + Glutathione (R00527, EC 3.1.2.12). Catalysed by S-formylglutathione hydrolase: fghA (GFH30_02830).
  Methylamine <=> N-Methyl-L-glutamate. Methylamine + L-Glutamate <=> Ammonia + N-Methyl-L-glutamate (R01586, EC 2.1.1.21). Catalysed by methylamine---glutamate N-methyltransferase subunit C: GFH30_02530.
  D-Gluconic acid <=> 2-Keto-D-gluconic acid. D-Gluconic acid + NADP+ <=> 2-Keto-D-gluconic acid + NADPH + H+ (R01739, EC 1.1.1.215). Catalysed by glyoxylate/hydroxypyruvate/2-ketogluconate reductase: GFH30_05210.
  L-Aspartate 4-semialdehyde <=> (2S,4S)-4-Hydroxy-2,3,4,5-tetrahydrodipicolinate. L-Aspartate 4-semialdehyde + Pyruvate <=> (2S,4S)-4-Hydroxy-2,3,4,5-tetrahydrodipicolinate + H2O (R10147, EC 4.3.3.7). Catalysed by 4-hydroxy-tetrahydrodipicolinate synthase: GFH30_00305.
  L-2,4-Diaminobutanoate <=> 1,3-Diaminopropane. L-2,4-Diaminobutanoate <=> 1,3-Diaminopropane + CO2 (R07650, EC 4.1.1.86). Catalysed by L-2,4-diaminobutyrate decarboxylase: GFH30_04720.
  3-Hydroxypimeloyl-CoA <=> 3-Oxopimeloyl-CoA. 3-Hydroxypimeloyl-CoA + NAD+ <=> 3-Oxopimeloyl-CoA + NADH + H+ (R05305, EC 1.1.1.35). Catalysed by 3-hydroxyacyl-CoA dehydrogenase / enoyl-CoA hydratase / 3-hydroxybutyryl-CoA epimerase: GFH30_10405; 3-hydroxyacyl-CoA dehydrogenase / enoyl-CoA hydratase / 3-hydroxybutyryl-CoA epimerase / enoyl-CoA isomerase: fadB.
  3-Oxopimeloyl-CoA <=> Glutaryl-CoA. 3-Oxopimeloyl-CoA + CoA <=> Glutaryl-CoA + Acetyl-CoA (R05586, EC 2.3.1.16). Catalysed by acetyl-CoA acyltransferase: fadA.
  5-Hydroxyisourate <=> 5-Hydroxy-2-oxo-4-ureido-2,5-dihydro-1H-imidazole-5-carboxylate. 5-Hydroxyisourate + H2O <=> 5-Hydroxy-2-oxo-4-ureido-2,5-dihydro-1H-imidazole-5-carboxylate (R06601, EC 3.5.2.17). Catalysed by 5-hydroxyisourate hydrolase: uraH (GFH30_08155).
  Urea <=> HCO3- + Ammonia. Urea + 2 H2O <=> HCO3- + 2 Ammonia (R13420, EC 3.5.1.5). Catalysed by urease subunit alpha: ureC (GFH30_06630); urease subunit beta: GFH30_06640; urease subunit gamma: ureA (GFH30_06645).
  Ammonia <=> L-Glutamine. ATP + L-Glutamate + Ammonia <=> ADP + Orthophosphate + L-Glutamine (R00253, EC 6.3.1.2). Catalysed by glutamine synthetase: glnA (GFH30_04495).
  Acrylic acid <=> Acrylamide. Acrylic acid + Ammonia <=> Acrylamide + H2O (R05551, EC 3.5.1.4). Catalysed by amidase: GFH30_00445, GFH30_06190, GFH30_09140.
  3'-Phosphoadenylyl sulfate <=> Adenylyl sulfate. 3'-Phosphoadenylyl sulfate + H2O <=> Adenylyl sulfate + Orthophosphate (R00508, EC 3.1.3.7). Catalysed by 3'(2'), 5'-bisphosphate nucleotidase: GFH30_05830.
  O-Succinyl-L-homoserine + Hydrogen sulfide <=> L-Homocysteine + Succinate (R01288, EC 2.5.1.-). Catalysed by O-succinylhomoserine sulfhydrylase: GFH30_07085.
  Thiosulfate <=> Sulfite. Thiosulfate + Cyanide ion <=> Sulfite + Thiocyanate (R01931, EC 2.8.1.1). Catalysed by thiosulfate/3-mercaptopyruvate sulfurtransferase: GFH30_00370, GFH30_04180.
  D-Glucose 1-phosphate <=> UDP-glucose. UTP + D-Glucose 1-phosphate <=> Diphosphate + UDP-glucose (R00289, EC 2.7.7.9). Catalysed by UTP--glucose-1-phosphate uridylyltransferase: galU (GFH30_12810).
  UDP-glucose <=> UDP-glucuronate. UDP-glucose + H2O + 2 NAD+ <=> UDP-glucuronate + 2 NADH + 2 H+ (R00286, EC 1.1.1.22). Catalysed by UDPglucose 6-dehydrogenase: GFH30_12805, GFH30_12845.
  O-Phospho-L-serine <=> L-Serine. O-Phospho-L-serine + H2O <=> L-Serine + Orthophosphate (R00582, EC 3.1.3.3). Catalysed by phosphoserine phosphatase: serB (GFH30_00330); phosphoserine / homoserine phosphotransferase: thrH (GFH30_03520).
  Ethanol <=> Acetaldehyde. Ethanol + NADP+ <=> Acetaldehyde + NADPH + H+ (R00746, EC 1.1.1.2). Catalysed by alcohol/geraniol dehydrogenase (NADP+): GFH30_12975.
  Ethanol <=> Acetaldehyde. Ethanol + NAD+ <=> Acetaldehyde + NADH + H+ (R00754, EC 1.1.1.1). Catalysed by alcohol dehydrogenase: GFH30_07490, GFH30_09600; S-(hydroxymethyl)glutathione dehydrogenase / alcohol dehydrogenase: GFH30_06790.
  D-Fructose 1-phosphate <=> Glycerone phosphate. D-Fructose 1-phosphate <=> Glycerone phosphate + D-Glyceraldehyde (R02568, EC 4.1.2.13). Catalysed by fructose-bisphosphate aldolase, class II: GFH30_05905.
  D-Glucose 1-phosphate <=> alpha-D-Glucose 6-phosphate (R00959, EC 5.4.2.2). Catalysed by phosphomannomutase / phosphoglucomutase: GFH30_03130.
  Butanal <=> Butanoyl-CoA. Butanal + CoA + NAD+ <=> Butanoyl-CoA + NADH + H+ (R01172, EC 1.2.1.10, 1.2.1.87). Catalysed by acetaldehyde/propanal dehydrogenase: GFH30_01710.
  Benzoyl phosphate <=> Benzoate. Benzoyl phosphate + H2O <=> Benzoate + Orthophosphate (R01421, EC 3.6.1.7). Catalysed by acylphosphatase: GFH30_07905.
  Pyridoxamine <=> Pyridoxal. Pyridoxamine + H2O + Oxygen <=> Pyridoxal + Ammonia + Hydrogen peroxide (R01710, EC 1.4.3.5). Catalysed by pyridoxamine 5'-phosphate oxidase: pdxH (GFH30_00675).
  Pyridoxine <=> Pyridoxal. Pyridoxine + Oxygen <=> Pyridoxal + Hydrogen peroxide (R01711, EC 1.4.3.5). Catalysed by pyridoxamine 5'-phosphate oxidase: pdxH.
  L-Homoserine <=> O-Phospho-L-homoserine. ATP + L-Homoserine <=> ADP + O-Phospho-L-homoserine (R01771, EC 2.7.1.39). Catalysed by phosphoserine / homoserine phosphotransferase: thrH; homoserine kinase type II: GFH30_01055.
  O-Phospho-L-homoserine <=> L-Threonine. O-Phospho-L-homoserine + H2O <=> L-Threonine + Orthophosphate (R01466, EC 4.2.3.1). Catalysed by threonine synthase: GFH30_12175.
  L-Homoserine <=> L-Aspartate 4-semialdehyde. L-Homoserine + NAD+ <=> L-Aspartate 4-semialdehyde + NADH + H+ (R01773, EC 1.1.1.3). Catalysed by homoserine dehydrogenase: GFH30_12170.
  L-Homoserine <=> L-Aspartate 4-semialdehyde. L-Homoserine + NADP+ <=> L-Aspartate 4-semialdehyde + NADPH + H+ (R01775, EC 1.1.1.3). Catalysed by homoserine dehydrogenase: GFH30_12170.
  L-Homoserine <=> O-Succinyl-L-homoserine. Succinyl-CoA + L-Homoserine <=> CoA + O-Succinyl-L-homoserine (R01777, EC 2.3.1.46). Catalysed by homoserine O-acetyltransferase/O-succinyltransferase: GFH30_02085.
  N-Succinyl-LL-2,6-diaminoheptanedioate <=> LL-2,6-Diaminoheptanedioate. N-Succinyl-LL-2,6-diaminoheptanedioate + H2O <=> Succinate + LL-2,6-Diaminoheptanedioate (R02734, EC 3.5.1.18). Catalysed by succinyl-diaminopimelate desuccinylase: dapE (GFH30_09865).
  LL-2,6-Diaminoheptanedioate <=> meso-2,6-Diaminoheptanedioate (R02735, EC 5.1.1.7). Catalysed by diaminopimelate epimerase: dapF (GFH30_09150).
  meso-2,6-Diaminoheptanedioate <=> L-Lysine. meso-2,6-Diaminoheptanedioate <=> L-Lysine + CO2 (R00451, EC 4.1.1.20). Catalysed by diaminopimelate decarboxylase: lysA (GFH30_09155).
  2-Carboxy-2,5-dihydro-5-oxofuran-2-acetate <=> 2-Oxo-2,3-dihydrofuran-5-acetate. 2-Carboxy-2,5-dihydro-5-oxofuran-2-acetate <=> 2-Oxo-2,3-dihydrofuran-5-acetate + CO2 (R03470, EC 4.1.1.44). Catalysed by 4-carboxymuconolactone decarboxylase: GFH30_03375.
  Geraniol <=> Geranial. Geraniol + NADP+ <=> Geranial + NADPH + H+ (R03581, EC 1.1.1.183). Catalysed by alcohol/geraniol dehydrogenase (NADP+): GFH30_12975.
  7-Methyl-3-oxo-6-octenoyl-CoA <=> 5-Methylhex-4-enoyl-CoA + Acetyl-CoA. 7-Methyl-3-oxo-6-octenoyl-CoA + CoA <=> 5-Methylhex-4-enoyl-CoA + Acetyl-CoA (R08091, EC 2.3.1.16). Catalysed by acetyl-CoA acyltransferase: fadA.
  (2E)-5-Methylhexa-2,4-dienoyl-CoA <=> 3-Hydroxy-5-methylhex-4-enoyl-CoA. (2E)-5-Methylhexa-2,4-dienoyl-CoA + H2O <=> 3-Hydroxy-5-methylhex-4-enoyl-CoA (R08093, EC 4.2.1.17). Catalysed by 3-hydroxyacyl-CoA dehydrogenase / enoyl-CoA hydratase / 3-hydroxybutyryl-CoA epimerase: GFH30_10405; 3-hydroxyacyl-CoA dehydrogenase / enoyl-CoA hydratase / 3-hydroxybutyryl-CoA epimerase / enoyl-CoA isomerase: fadB.
  3-Hydroxy-5-methylhex-4-enoyl-CoA <=> 5-Methyl-3-oxo-4-hexenoyl-CoA. 3-Hydroxy-5-methylhex-4-enoyl-CoA + NAD+ <=> 5-Methyl-3-oxo-4-hexenoyl-CoA + NADH + H+ (R08094, EC 1.1.1.35). Catalysed by 3-hydroxyacyl-CoA dehydrogenase / enoyl-CoA hydratase / 3-hydroxybutyryl-CoA epimerase: GFH30_10405; 3-hydroxyacyl-CoA dehydrogenase / enoyl-CoA hydratase / 3-hydroxybutyryl-CoA epimerase / enoyl-CoA isomerase: fadB.
  5-Methyl-3-oxo-4-hexenoyl-CoA <=> 3-Methylcrotonyl-CoA. 5-Methyl-3-oxo-4-hexenoyl-CoA + CoA <=> 3-Methylcrotonyl-CoA + Acetyl-CoA (R08095, EC 2.3.1.16). Catalysed by acetyl-CoA acyltransferase: fadA.
  O-Phospho-L-serine <=> 3-Phosphonooxypyruvate. O-Phospho-L-serine + 2-Oxoglutarate <=> 3-Phosphonooxypyruvate + L-Glutamate (R04173, EC 2.6.1.52). Catalysed by phosphoserine aminotransferase: serC (GFH30_09070).
  2,3,4,5-Tetrahydrodipicolinate <=> (2S,4S)-4-Hydroxy-2,3,4,5-tetrahydrodipicolinate. 2,3,4,5-Tetrahydrodipicolinate + NAD+ + H2O <=> (2S,4S)-4-Hydroxy-2,3,4,5-tetrahydrodipicolinate + NADH + H+ (R04198, EC 1.17.1.8). Catalysed by 4-hydroxy-tetrahydrodipicolinate reductase: dapB (GFH30_12995).
  2,3,4,5-Tetrahydrodipicolinate <=> (2S,4S)-4-Hydroxy-2,3,4,5-tetrahydrodipicolinate. 2,3,4,5-Tetrahydrodipicolinate + NADP+ + H2O <=> (2S,4S)-4-Hydroxy-2,3,4,5-tetrahydrodipicolinate + NADPH + H+ (R04199, EC 1.17.1.8). Catalysed by 4-hydroxy-tetrahydrodipicolinate reductase: dapB.
  2,3,4,5-Tetrahydrodipicolinate <=> N-Succinyl-2-L-amino-6-oxoheptanedioate. Succinyl-CoA + 2,3,4,5-Tetrahydrodipicolinate + H2O <=> CoA + N-Succinyl-2-L-amino-6-oxoheptanedioate (R04365, EC 2.3.1.117). Catalysed by 2,3,4,5-tetrahydropyridine-2,6-dicarboxylate N-succinyltransferase: dapD (GFH30_08820).
  N-Succinyl-LL-2,6-diaminoheptanedioate <=> N-Succinyl-2-L-amino-6-oxoheptanedioate. N-Succinyl-LL-2,6-diaminoheptanedioate + 2-Oxoglutarate <=> N-Succinyl-2-L-amino-6-oxoheptanedioate + L-Glutamate (R04475, EC 2.6.1.17). Catalysed by acetylornithine/N-succinyldiaminopimelate aminotransferase: GFH30_04840; N-succinyldiaminopimelate aminotransferase: dapC (GFH30_08120).
  Chloroacetaldehyde <=> Chloroacetic acid. Chloroacetaldehyde + NAD+ + H2O <=> Chloroacetic acid + NADH + H+ (R05286, EC 1.2.1.3). Catalysed by aldehyde dehydrogenase (NAD+): GFH30_07605.
  trans-3-Chloro-2-propene-1-ol <=> trans-3-Chloroallyl aldehyde. trans-3-Chloro-2-propene-1-ol + NAD+ <=> trans-3-Chloroallyl aldehyde + NADH + H+ (R05233, EC 1.1.1.1). Catalysed by alcohol dehydrogenase: GFH30_07490, GFH30_09600; S-(hydroxymethyl)glutathione dehydrogenase / alcohol dehydrogenase: GFH30_06790.
  trans-3-Chloroallyl aldehyde <=> trans-3-Chloroacrylic acid. trans-3-Chloroallyl aldehyde + H2O <=> trans-3-Chloroacrylic acid + 2 H+ (R05237, EC 1.2.1.3). Catalysed by aldehyde dehydrogenase (NAD+): GFH30_07605.
  cis-3-Chloro-2-propene-1-ol <=> cis-3-Chloroallyl aldehyde. cis-3-Chloro-2-propene-1-ol + NAD+ <=> cis-3-Chloroallyl aldehyde + NADH + H+ (R05234, EC 1.1.1.1). Catalysed by alcohol dehydrogenase: GFH30_07490, GFH30_09600; S-(hydroxymethyl)glutathione dehydrogenase / alcohol dehydrogenase: GFH30_06790.
  cis-3-Chloroallyl aldehyde <=> cis-3-Chloroacrylic acid. cis-3-Chloroallyl aldehyde + H2O <=> cis-3-Chloroacrylic acid + 2 H+ (R05238, EC 1.2.1.3). Catalysed by aldehyde dehydrogenase (NAD+): GFH30_07605.
  2-Hydroxy-6-oxoocta-2,4,7-trienoate <=> 2-Hydroxy-2,4-pentadienoate + Acrylic acid. 2-Hydroxy-6-oxoocta-2,4,7-trienoate + H2O <=> 2-Hydroxy-2,4-pentadienoate + Acrylic acid (R05362, EC 3.7.1.9). Catalysed by 2-hydroxymuconate-semialdehyde hydrolase: GFH30_01725.
  Benzoylacetyl-CoA <=> Benzoyl-CoA. Benzoylacetyl-CoA + CoA <=> Benzoyl-CoA + Acetyl-CoA (R05506, EC 2.3.1.16). Catalysed by acetyl-CoA acyltransferase: fadA.
  3-(2,3-Dihydroxyphenyl)propanoate <=> 2-Hydroxy-6-oxonona-2,4-diene-1,9-dioate. 3-(2,3-Dihydroxyphenyl)propanoate + Oxygen <=> 2-Hydroxy-6-oxonona-2,4-diene-1,9-dioate (R04376, EC 1.13.11.16). Catalysed by 2,3-dihydroxyphenylpropionate 1,2-dioxygenase: GFH30_01755.
  Phenylpropanoate <=> cis-3-(Carboxy-ethyl)-3,5-cyclo-hexadiene-1,2-diol. Phenylpropanoate + Oxygen + NADH + H+ <=> cis-3-(Carboxy-ethyl)-3,5-cyclo-hexadiene-1,2-diol + NAD+ (R06782, EC 1.14.12.19). Catalysed by 3-phenylpropionate/trans-cinnamate dioxygenase ferredoxin reductase component: GFH30_01760; 3-phenylpropionate/trans-cinnamate dioxygenase subunit alpha: GFH30_01735; 3-phenylpropionate/trans-cinnamate dioxygenase subunit beta: GFH30_01740; 3-phenylpropionate/trans-cinnamate dioxygenase ferredoxin component: GFH30_01745.
  cis-3-(Carboxy-ethyl)-3,5-cyclo-hexadiene-1,2-diol <=> 3-(2,3-Dihydroxyphenyl)propanoate. cis-3-(Carboxy-ethyl)-3,5-cyclo-hexadiene-1,2-diol + NAD+ <=> 3-(2,3-Dihydroxyphenyl)propanoate + NADH + H+ (R06784, EC 1.3.1.87). Catalysed by 2,3-dihydroxy-2,3-dihydrophenylpropionate dehydrogenase: hcaB.
  1-Hydroxymethylnaphthalene <=> 1-Naphthaldehyde. 1-Hydroxymethylnaphthalene + NAD+ <=> 1-Naphthaldehyde + NADH + H+ (R06917, EC 1.1.1.1). Catalysed by alcohol dehydrogenase: GFH30_07490, GFH30_09600; S-(hydroxymethyl)glutathione dehydrogenase / alcohol dehydrogenase: GFH30_06790.
  (2-Naphthyl)methanol <=> 2-Naphthaldehyde. (2-Naphthyl)methanol + NAD+ <=> 2-Naphthaldehyde + NADH + H+ (R06927, EC 1.1.1.1). Catalysed by alcohol dehydrogenase: GFH30_07490, GFH30_09600; S-(hydroxymethyl)glutathione dehydrogenase / alcohol dehydrogenase: GFH30_06790.
  2-Phenylacetamide <=> Phenylacetic acid. 2-Phenylacetamide + H2O <=> Phenylacetic acid + Ammonia (R02540, EC 3.5.1.4). Catalysed by amidase: GFH30_00445, GFH30_06190, GFH30_09140.
  Thiobenzamide <=> Thiobenzamide S-oxide. Thiobenzamide + Oxygen + NADPH + H+ <=> Thiobenzamide S-oxide + NADP+ + H2O (R07836, EC 1.14.13.-). Catalysed by monooxygenase: GFH30_11175.
  Thiobenzamide S-oxide <=> Thiobenzamide S,S-dioxide. Thiobenzamide S-oxide + NADPH + H+ + Oxygen <=> Thiobenzamide S,S-dioxide + NADP+ + H2O (R07837, EC 1.14.13.-). Catalysed by monooxygenase: GFH30_11175.
  Benzamide <=> Benzoate. Benzamide + H2O <=> Benzoate + Ammonia (R05590, EC 3.5.1.4). Catalysed by amidase: GFH30_00445, GFH30_06190, GFH30_09140.
  Trinitrotoluene <=> 4-Hydroxylamino-2,6-dinitrotoluene. Trinitrotoluene + 2 NADPH + 2 H+ <=> 4-Hydroxylamino-2,6-dinitrotoluene + 2 NADP+ + H2O (R08014, EC 1.-.-.-). Catalysed by nitroreductase / dihydropteridine reductase: nfsB (GFH30_05920).
  Trinitrotoluene <=> 4-Hydroxylamino-2,6-dinitrotoluene. Trinitrotoluene + 2 NADH + 2 H+ <=> 4-Hydroxylamino-2,6-dinitrotoluene + 2 NAD+ + H2O (R08017, EC 1.-.-.-). Catalysed by nitroreductase / dihydropteridine reductase: nfsB.
  Trinitrotoluene <=> 2-Hydroxylamino-4,6-dinitrotoluene. Trinitrotoluene + 2 NADH + 2 H+ <=> 2-Hydroxylamino-4,6-dinitrotoluene + 2 NAD+ + H2O (R08042, EC 1.-.-.-). Catalysed by nitroreductase / dihydropteridine reductase: nfsB.
  Nerol <=> cis-Citral. Nerol + NADP+ <=> cis-Citral + NADPH + H+ (R08083, EC 1.1.1.183). Catalysed by alcohol/geraniol dehydrogenase (NADP+): GFH30_12975.
  Citronellate <=> Citronellyl-CoA. Citronellate + CoA + ATP <=> Citronellyl-CoA + AMP + Diphosphate (R08088, EC 6.2.1.-). Catalysed by citronellyl-CoA synthetase: GFH30_01685.
  Methanesulfonic acid <=> Sulfite. Methanesulfonic acid + Reduced FMN + Oxygen <=> FMN + Sulfite + H2O + Formaldehyde (R10206, EC 1.14.14.34, 1.14.14.5). Catalysed by FMN reductase: msuE (GFH30_00750); alkanesulfonate monooxygenase: ssuD (GFH30_00190), GFH30_04185.
  3,24-Dioxocholest-4-en-26-oyl-CoA <=> 3-Oxochol-4-en-24-oyl-CoA. 3,24-Dioxocholest-4-en-26-oyl-CoA + CoA <=> 3-Oxochol-4-en-24-oyl-CoA + Propanoyl-CoA (R13467, EC 2.3.1.16). Catalysed by acetyl-CoA acyltransferase: fadA.
  3,22-Dioxochol-4-en-24-oyl-CoA <=> 3-Oxopregnene-20-carboxyl-CoA. 3,22-Dioxochol-4-en-24-oyl-CoA + CoA <=> 3-Oxopregnene-20-carboxyl-CoA + Acetyl-CoA (R13471, EC 2.3.1.16). Catalysed by acetyl-CoA acyltransferase: fadA.
  3-[(3aS,4S,5R,7aS)-5-Hydroxy-7a-methyl-1-oxooctahydro-1H-inden-4-yl]-3-oxopropanoyl-CoA <=> (3aS,4S,5R,7aS)-5-Hydroxy-7a-methyl-1-oxooctahydro-1H-indene-4-carboxyl-CoA + Acetyl-CoA. 3-[(3aS,4S,5R,7aS)-5-Hydroxy-7a-methyl-1-oxooctahydro-1H-inden-4-yl]-3-oxopropanoyl-CoA + CoA <=> (3aS,4S,5R,7aS)-5-Hydroxy-7a-methyl-1-oxooctahydro-1H-indene-4-carboxyl-CoA + Acetyl-CoA (R13479, EC 2.3.1.16). Catalysed by acetyl-CoA acyltransferase: fadA.
  9-Carboxy-6-methyl-3,7-dioxononanoyl-CoA <=> 7-Carboxy-4-methyl-5-oxoheptanoyl-CoA. 9-Carboxy-6-methyl-3,7-dioxononanoyl-CoA + CoA <=> 7-Carboxy-4-methyl-5-oxoheptanoyl-CoA + Acetyl-CoA (R13483, EC 2.3.1.16). Catalysed by acetyl-CoA acyltransferase: fadA.

## Other genes on the map
  fdx (GFH30_06000): ISC system 2Fe-2S type ferredoxin [K04755]
  sfnG (GFH30_00745): dimethyl sulfone monooxygenase SfnG [K17228; EC 1.14.14.35]

## Modules complete in this genome
  Pentose phosphate pathway, non-oxidative phase, fructose-6P => ribose-5P (M00007)
  Phosphate acetyltransferase-acetate kinase pathway, acetyl-CoA => acetate (M00579)
  CAM (Crassulacean acid metabolism), dark (M00168)
  Methylcitrate cycle (M00982)

## Related pathways
  Glycolysis / Gluconeogenesis; Citrate cycle (TCA cycle); Pentose phosphate pathway; Fructose and mannose metabolism; Ascorbate and aldarate metabolism; Purine metabolism; Glycine, serine and threonine metabolism; Lysine biosynthesis; Lysine degradation; Tyrosine metabolism; Phenylalanine metabolism; Benzoate degradation; Inositol phosphate metabolism; Pyruvate metabolism; Dioxin degradation; Xylene degradation; Chloroalkane and chloroalkene degradation; Naphthalene degradation; Aminobenzoate degradation; Glyoxylate and dicarboxylate metabolism; Nitrotoluene degradation; Styrene degradation; Methane metabolism; Carbon fixation by Calvin cycle; Other carbon fixation pathways; Vitamin B6 metabolism; Nicotinate and nicotinamide metabolism; Pinene, camphor and geraniol degradation; Nitrogen metabolism; Sulfur metabolism; Caprolactam degradation
